One subsystem of S87_minglc_871_04-11-2021 (andreas-wagner-uzh/community-assembly-2022), a genome-scale metabolic model of an organism or community that the file does not name: 3 reactions.
The model file names no subsystems; reactions are grouped by the subsystem or pathway that their identifiers have in BiGG, VMH, KEGG or MetaCyc, so a group may be only a fragment of its pathway.

- NADPH + O2 + H+ + Antheraxanthin → H2O + NADP + Violaxanthin in the cytosol. zeaxanthin,NAD(P)H:oxygen oxidoreductase, no gene assigned.
- Lycopene → gamma-Carotene in the cytosol. rxn03646, no gene assigned.
- gamma-Carotene → beta-Carotene in the cytosol. rxn11574, no gene assigned.

Subsystem: Carotenoid biosynthesis